1121114.32.PATRIC.KEGGprot.bhi (csbl/cdifficile_diet_interactions), a genome-scale metabolic model of an organism or community that the file does not name: subsystems with one or two reactions
The model file names no subsystems; reactions are grouped by the subsystem or pathway that their identifiers have in BiGG, VMH, KEGG or MetaCyc, so a group may be only a fragment of its pathway.
The model names genes by KEGG entries, such as apv:Apar_0129. These are probably homologs, not this organism's own genes.

Biosynthesis of ansamycins
1. 1-deoxy-1-imino-D-erythrose 4-phosphate synthase, EC 2.2.1.1
   ribose-5-phosphate + Aminofructose 6-phosphate ⇌ Iminoerythrose 4-phosphate + Sedoheptulose7-phosphate  (cytosol)
   Genes: apv:Apar_0129 or bpro:PMF13cell1_05150 or bpro:PMF13cell1_05151 or baci:B1NLA3E_07270 or bpro:PMF13cell1_00238 or csq:CSCA_0355 or bpro:PMF13cell1_00714 or bpro:PMF13cell1_01346 or bpro:PMF13cell1_00715 or bpro:PMF13cell1_01345 or bpro:PMF13cell1_00237
2. rxn04447
   NAD + UDP-glucose ⇌ UDP-3-ketoglucose + NADH + H+  (cytosol)
   Genes: actn:L083_2891 or ag:CAE46940

Carbon fixation in photosynthetic organisms
1. Transketolase, Putative, EC 2.2.1.1
   D-fructose-6-phosphate + Glyceraldehyde3-phosphate ⇌ D-Erythrose4-phosphate + D-Xylulose5-phosphate  (cytosol)
   Genes: apv:Apar_0129 or bpro:PMF13cell1_05150 or bpro:PMF13cell1_05151 or baci:B1NLA3E_07270 or bpro:PMF13cell1_00238 or csq:CSCA_0355 or bpro:PMF13cell1_00714 or bpro:PMF13cell1_01346 or bpro:PMF13cell1_00715 or bpro:PMF13cell1_01345 or bpro:PMF13cell1_00237
2. Sedoheptulose 1,7-Bisphosphate D-Glyceraldehyde-3-Phosphate-Lyase, EC 4.1.2.-, 4.1.2.13
   Glycerone-phosphate + D-Erythrose4-phosphate ⇌ Sedoheptulose 1,7-bisphosphate  (cytosol)
   Genes: bpro:PMF13cell1_02174 or bpro:PMF13cell1_03263 or bpro:PMF13cell1_00232 or bpro:PMF13cell1_00598 or bpro:PMF13cell1_03467 or bpro:PMF13cell1_05538

lactose degradation II
1. 3-Ketolactose Hydrolase, EC 3.2.1.23
   H2O + 3-Ketolactose ⇌ beta-D-Glucose + 3-Keto-beta-D-galactose  (cytosol)
   Genes: bpro:PMF13cell1_05166 or hor:Hore_20490 or rus:RBI_I01317 or bpro:PMF13cell1_00861 or csh:Closa_1720 or pbk:Back11_57910 or bpro:PMF13cell1_01278 or mbas:ALGA_2074 or alus:STSP2_02529 or lrs:PX52LOC_03356 or tsc:TSC_c19250 or grc:GI584_08315

molybdenum cofactor biosynthesis
1. ATP:molybdopterin adenylyltransferase, EC 2.7.7.75
   Molybdopterin + ATP ⇌ 5'-O-{[({[(5aR,8R,9aR)-2-amino-4-oxo-6-sulfanyl-7-sulfido-3,5,5a,8,9a,10-hexahydro-4H-pyrano[3,2-g]pteridin-8-yl]methoxy}phosphinato)oxy]phosphinato}adenosine + PPi  (cytosol)
   Genes: cpy:Cphy_1481 or rpne:NCTC8284_03738 or bpro:PMF13cell1_04917
2. Adenylyl-Molybdopterin:Molybdate Molybdate Transferase (Amp-Forming), EC 2.10.1.1
   Molybdate + H+ + 5'-O-{[({[(5aR,8R,9aR)-2-amino-4-oxo-6-sulfanyl-7-sulfido-3,5,5a,8,9a,10-hexahydro-4H-pyrano[3,2-g]pteridin-8-yl]methoxy}phosphinato)oxy]phosphinato}adenosine ⇌ Mo-molybdopterin + H2O + AMP  (cytosol)
   Genes: dsa:Desal_3184 or bpro:PMF13cell1_04553 or aai:AARI_04680 or lxl:KDY119_02433 or iva:Isova_2221

Phenylpropanoid biosynthesis
1. Beta-D-Glucosyl-2-Coumarinate Glucohydrolase, EC 3.2.1.21
   beta-D-Glucosyl-2-coumarinate + H2O ⇌ 2-Coumarinate + beta-D-Glucose  (cytosol)
   Genes: bpro:PMF13cell1_01365 or bpro:PMF13cell1_00941 or bpro:PMF13cell1_01599 or tle:Tlet_1036 or lpk:LACPI_0678 or bpro:PMF13cell1_01824 or xhy:FZ025_16700 or bpro:PMF13cell1_05049 or now:GBF35_11770 or bpro:PMF13cell1_03439 or noa:BKM31_32915 or bpro:PMF13cell1_00380 or pfla:Pflav_048140 or salh:HMF8227_00894
2. S-Adenosyl-L-Methionine:Caffeoyl-Coa 3-O-Methyltransferase, EC 2.1.1.104
   5-Hydroxyferuloyl-CoA + S-Adenosyl-L-methionine ⇌ Sinapoyl-CoA + S-Adenosyl-homocysteine + H+  (cytosol)
   Genes: bce:BC4378

Biosynthesis of unsaturated fatty acids
1. rxn07573, EC 1.1.1.-
   3-Oxostearoyl-CoA + NADPH + H+ ⇌ 3-Hydroxystearoyl-CoA + NADP  (cytosol)
   Genes: byl:A4V09_17560 or cbol:CGC65_09745 or dwd:DSCW_59070 or spho:C3E99_12395 or palb:EJC50_17950 or bpro:PMF13cell1_04756

Glycosphingolipid biosynthesis - ganglio series
1. N-Acetyl-D-galactosaminyl-(N-acetylneuraminyl)-D-galactosyl-D- glucosylceramide N-acetylhexosaminohydrolase, EC 3.2.1.52
   GM2 + H2O ⇌ N-Acetyl-beta-D-galactosamine + GM3  (cytosol)
   Genes: bpro:PMF13cell1_04748 or vig:BKP57_05100 or aswu:HUW51_05890 or erm:EYR00_13495 or bpro:PMF13cell1_00180

Fatty acid elongation
1. Acetyl-Coa C-Acyltransferase, Putative / 3-Ketoacyl-Coa Thiolase, Putative, EC 2.3.1.16, 2.3.1.9
   Butyryl-CoA + Acetyl-CoA ⇌ 3-Oxohexanoyl-CoA + CoA  (cytosol)
   Genes: bpro:PMF13cell1_01501 or caer:CSV91_00980
2. Palmitoyl-Coa Deacylase, EC 3.1.2.2, 3.1.2.22
   H2O + Palmitoyl-CoA → CoA + H+ + Palmitate  (cytosol)
   Genes: amr:AM1_5232 or cyb:CYB_0112

Styrene degradation
1. Acrylamidase, EC 3.5.1.4
   Acrylamide + H2O → Acrylate + NH3  (cytosol)
   Genes: fbt:D770_25305 or lagg:B0E33_10030 or bpro:PMF13cell1_01233
2. NIT2 (NITRILASE 2), EC 3.5.5.1
   NH3 + PACT → Benzyl cyanide + 2 H2O + H+  (cytosol)
   Genes: ges:VT84_22790

N-Glycan biosynthesis
1. GDPmannose:dolichyl-phosphate O-beta-D-mannosyltransferase, EC 2.4.1.83
   GDP-mannose + Dolichyl phosphate + H+ ⇌ Dolichyl phosphate D-mannose + GDP  (cytosol)
   Genes: afla:FHG64_04770 or nba:CUN60_08070 or dov:DSCO28_00810 or peo:AS203_09795

ribose phosphorylation
1. D-Ribose Pyranase, EC 5.-.-.-, 5.4.99.-, 5.4.99.62
   Ribose ⇌ beta-D-Ribofuranose  (cytosol)
   Genes: bpro:PMF13cell1_05430

Naphthalene degradation
1. Alcohol:Nad+ Oxidoreductase, EC 1.1.1.1
   (2-Naphthyl)methanol + NAD ⇌ 2-Naphthaldehyde + NADH + H+  (cytosol)
   Genes: bpro:PMF13cell1_00927 or acac:EYQ97_05440 or sgy:Sgly_2728 or bfr:BF1290 or csc:Csac_0395 or sgp:SpiGrapes_1472 or asac:ATHSA_1473
2. 1-Hydroxymethylnaphthalene:Nad+ Oxidoreductase, EC 1.1.1.1
   1-Naphthalenemethanol + NAD ⇌ 1-Naphthaldehyde + NADH + H+  (cytosol)
   Genes: bpro:PMF13cell1_00927 or acac:EYQ97_05440 or sgy:Sgly_2728 or bfr:BF1290 or csc:Csac_0395 or sgp:SpiGrapes_1472 or asac:ATHSA_1473

Steroid hormone biosynthesis
1. Estrone 3-sulfate sulfohydrolase, EC 3.1.6.1, 3.1.6.2
   Estrone 3-sulfate + H2O → Estrone + Sulfate + H+  (cytosol)
   Genes: brx:BH708_16510 or vir:X953_15095

cyanate degradation
1. Carbonic acid hydro-lyase, EC 4.2.1.1
   H+ + H2CO3 ⇌ H2O + CO2  (cytosol)
   Genes: shi:Shel_09780 or aza:AZKH_0511

Limonene and pinene degradation
1. 4-isopropenyl-7-methyloxepan-2-one lactonohydrolase, EC 3.1.1.83
   (4S,7R)-4-Isopropenyl-7-methyl-2-oxo-oxepanone + H2O → (3S)-6-Hydroxy-3-isopropenyl-heptanoate + H+  (cytosol)
   Genes: bpro:PMF13cell1_05279 or actn:L083_1282 or lmoi:VV02_08280 or kphy:AOZ06_24390 or lmoi:VV02_16325
2. Aldehyde:NAD+ oxidoreductase, EC 1.2.1.3
   Perillaldehyde + H2O + NAD ⇌ Perillic acid + NADH + 2 H+  (cytosol)
   Genes: byl:A4V09_09965

Aminoacyl-tRNA biosynthesis
1. Glu-Trna(Gln):L-Glutamine Amido-Ligase(Adp-Forming), EC 6.3.5.7
   Glu-tRNA(Gln) + H2O + ATP + L-Glutamine ⇌ Gln-tRNA(Gln) + ADP + Phosphate + L-Glutamate + H+  (cytosol)
   Genes: bpro:PMF13cell1_01444 or bpro:PMF13cell1_01446 or era:ERE_19120 or ert:EUR_22340 or bpro:PMF13cell1_01445
2. Asp-tRNA(Asn):L-glutamine amido-ligase (ADP-forming), EC 6.3.5.6
   Asn-tRNA(Asn) + ADP + Phosphate + L-Glutamate + 2 H+ ⇌ Asp-tRNA(Asn) + H2O + ATP + L-Glutamine  (cytosol)
   Genes: bpro:PMF13cell1_01444 or bpro:PMF13cell1_01446 or era:ERE_19120 or ert:EUR_22340 or bpro:PMF13cell1_01445

S-methyl-5'-thioadenosine degradation III
1. S-Methyl-5'-Thioadenosine Amidohydrolase, EC 3.5.4.31
   H2O + H+ + 5-Methylthioadenosine ⇌ 5'-Deoxy-5'-methylthioinosine + NH3  (cytosol)
   Genes: barc:AOA65_0527 or hea:HL652_19620 or sld:T261_2969

acetyl-CoA fermentation to butanoate II
1. (S)-3-Hydroxybutanoyl-CoA:NADP+ oxidoreductase, EC 1.1.1.157, 1.1.1.36
   3-Hydroxybutanoyl-CoA + NADP ⇌ NADPH + H+ + Acetoacetyl-CoA  (cytosol)
   Genes: bpro:PMF13cell1_01499

glycerol degradation V
1. Phosphoenolpyruvate:glycerone phosphotransferase, EC 2.7.1.121
   Phosphoenolpyruvate + Glycerone → Pyruvate + Glycerone-phosphate  (cytosol)
   Genes: bme:BMEI0398 or bpro:PMF13cell1_01509 or alf:CFBP5473_16445 or arca:HC352_05765 or bpro:PMF13cell1_01510 or tpro:Ga0080559_TMP3676

Biosynthesis of vancomycin group antibiotics
1. rxn04482
   (S)-4-Hydroxymandelate + FMN ⇌ 4-Hydroxybenzoylformate + FMNH2  (cytosol)
   Genes: amo:Anamo_1914

Biosynthesis of type II polyketide products
1. R09354
   Plicamycin → 4'-keto-mithramycin + 2 H+  (cytosol)
   Genes: ag:CAK50787

Polyketide sugar unit biosynthesis
1. dTDP-4-amino-4,6-dideoxy-D-glucose:2-oxoglutarate aminotransferase, EC 2.6.1.33
   dTDP-4-amino-4,6-dideoxy-D-glucose + 2-Oxoglutarate ⇌ L-Glutamate + dTDP-4-oxo-6-deoxy-D-glucose  (cytosol)
   Genes: ahi:VU14_07300

beta-alanine biosynthesis II
1. Propionate--Coa Ligase, EC 6.2.1.1, 6.2.1.17
   ATP + CoA + Propionate → PPi + AMP + H+ + Propionyl-CoA  (cytosol)
   Genes: rch:RUM_09930 or mhd:Marky_1817

Sesquiterpenoid and triterpenoid biosynthesis
1. squalene mutase (cyclizing), EC 4.2.1.129
   Supraene + H2O → 22-Hopanol  (cytosol)
   Genes: snw:BBN63_05555
2. squalene mutase (cyclizing), EC 5.4.99.17
   Supraene → Diploptene  (cytosol)
   Genes: snw:BBN63_05555

Isoflavonoid biosynthesis
1. 2',7-dihydroxy-4',5'-methylenedioxyisoflavone reductase, EC 1.3.1.45
   Vestitone + NADP ⇌ 2'-Hydroformononetin + NADPH + 2 H+  (cytosol)
   Genes: noa:BKM31_00445

Fluorobenzoate degradation
1. 5-fluoromuconolactone lactonohydrolase, EC 3.1.1.45
   5-Fluoromuconolactone + H2O ⇌ F- + 2 H+ + Maleylacetate  (cytosol)
   Genes: izh:FEM41_06760
2. 4-fluoromuconolactone lactonohydrolase, EC 3.1.1.45
   4-Fluoromuconolactone + H2O ⇌ 2 H+ + F- + Maleylacetate  (cytosol)
   Genes: izh:FEM41_06760

Toluene degradation
1. Dienelactone Hydrolase, EC 3.1.1.45
   2-Chloro-5-methyl-cis-dienelactone + H2O ⇌ 2-Chloro-5-methylmaleylacetate + H+  (cytosol)
   Genes: izh:FEM41_06760
2. Dienelactone Hydrolase, EC 3.1.1.45
   3-Chloro-2-methylmaleylacetate + H+ → 3-Chloro-2-methyldienelactone + H2O  (cytosol)
   Genes: izh:FEM41_06760

Carbon fixation pathways in prokaryotes
1. Nadh-Dependent Fumarate Reductase, EC 1.3.1.6
   NAD + Succinate ⇌ NADH + H+ + Fumarate  (cytosol)
   Genes: aae:aq_835
2. 5-Methyltetrahydrofolate:Corrinoid Co-Methyltransferase, EC 2.1.1.-, 2.1.1.258, 2.3.1.169
   Corrinoid + H+ + 5-Methyltetrahydrofolate ⇌ Methylcorrinoid + Tetrahydrofolate  (cytosol)
   Genes: bpro:PMF13cell1_01636 or byl:A4V09_05475

Retinol metabolism
1. Retinol Dehydrogenase, EC 1.1.1.1, 1.1.1.105
   Retinol + NAD ⇌ Retinal + NADH + H+  (cytosol)
   Genes: bfr:BF1290 or csc:Csac_0395 or asac:ATHSA_1473

Flavone and flavonol biosynthesis
1. beta-D-glucuronoside glucuronosohydrolase, EC 3.2.1.31
   Luteolin 7-O-[beta-D-glucuronosyl-(1->2)-beta-D-glucuronide]-4'-O-beta-D- glucuronide + H2O ⇌ Luteolin 7-O-beta-D-diglucuronide + beta-D-Glucuronic acid  (cytosol)
   Genes: bpro:PMF13cell1_01417

citrate lyase activation
1. Atp:3'-Dephospho-Coa 5-Triphosphoribosyltransferase, EC 2.4.2.52, 2.7.8.25
   ATP + Dephospho-CoA ⇌ 2'-(5''-triphosphoribosyl)-3'-dephospho-CoA + Adenine  (cytosol)
   Genes: bpro:PMF13cell1_03167 or auh:AWM75_07060

superpathway of (Kdo)2-lipid A biosynthesis
1. D-Arabinose-5-Phosphate Aldose-Ketose-Isomerase, EC 5.3.1.13
   D-Ribulose5-phosphate ⇌ D-Arabinose5-phosphate  (cytosol)
   Genes: dap:Dacet_2407

nylon-6 oligomer degradation
1. N-(6-Aminohexanoyl)-6-aminohexanoate amidohydrolase, EC 3.5.1.46
   N-(6-Aminohexanoyl)-6-aminohexanoate + H2O ⇌ 2 Epsilcapramine  (cytosol)
   Genes: ag:BAA05087

fructoselysine and psicoselysine degradation
1. rxn11510, EC 2.7.1.-, 2.7.1.218
   fructoselysine + ATP ⇌ Fructoselysine 6-phosphate + ADP + H+  (cytosol)
   Genes: bpro:PMF13cell1_00269

thiazole biosynthesis III (eukaryotes)
1. Rxnqt-4301.C
   2-carboxylate-4-methyl-5-beta-(ethyl adenosine 5-diphosphate) thiazole + H2O → CO2 + AMP + H+ + 4-Methyl-5--2-phosphoethyl-thiazole  (cytosol)

L-lysine biosynthesis I
1. L-Aspartate-4-Semialdehyde Hydro-Lyase (Adding Pyruvate And Cyclizing), EC 4.2.1.52
   Pyruvate + L-Aspartate4-semialdehyde → Dihydrodipicolinate + 2 H2O + H+  (cytosol)

nitrate reduction V (assimilatory)
1. Nitrite reductase (NAD(P)H), EC 1.7.1.4
   4 H+ + Nitrite + 3 NADH-P-OR-NOP ⇌ 2 H2O + NH3 + 3 NAD(P)+  (cytosol)

iron reduction and absorption
1. RXN-9458.ce
   2 Fe2+ [extracellular] ⇌ 2 Fe2+ [cytosol]

Monoterpenoid biosynthesis
1. Geranyl-Diphosphate Diphosphate-Lyase [Cyclizing, (-)-Endo-Fenchol-Forming], EC 4.2.3.10
   H2O + Geranyldiphosphate ⇌ Fenchyl alcohol + PPi + H+  (cytosol)

nitrate reduction I (denitrification)
1. Trans-Rxn0-239.Cp
   Nitrite [extracellular] + Nitrate [extracellular] ⇌ Nitrite [cytosol] + Nitrate [cytosol]

enterobacterial common antigen biosynthesis
1. Udp-N-Acetyl-D-Glucosamine:Undecaprenyl-Phosphate N-Acetyl-D-Glucosamine Phosphotransferase, EC 2.7.8.33
   UDP-N-acetylglucosamine + Undecaprenylphosphate ⇌ Undecaprenyl diphospho N-acetyl-glucosamine + UMP  (cytosol)

poly(ribitol phosphate) wall teichoic acid biosynthesis I (B. subtilis)
1. Udp-N-Acetyl-D-Mannosamine:N-Acetyl-Beta-D-Glucosaminyldiphosphoundecaprenol Beta-1,4-N-Acetylmannosaminyltransferase, EC 2.4.1.187
   Undecaprenyl diphospho N-acetyl-glucosamine + UDP-N-acetyl-D-mannosamine ⇌ N-Acetyl-beta-D-mannosaminyl-1,4-N-acetyl-D- glucosaminyldiphosphoundecaprenol + UDP  (cytosol)

superpathway of fatty acid biosynthesis initiation (E. coli)
1. Malonyl-[Acyl-Carrier-Protein] Carboxy-Lyase, EC 2.3.1.-, 2.3.1.41, 4.1.1.-
   Malonyl-acyl-carrierprotein- ⇌ CO2 + Acetyl-ACP  (cytosol)

ATP biosynthesis
1. Coupling Factors (F0, F1 And Cf1), EC 3.6.3.14, 7.1.2.2
   H2O [extracellular] + ATP [cytosol] + 3 H+ [extracellular] ⇌ ADP [cytosol] + Phosphate [cytosol] + 4 H+ [cytosol]

mevalonate pathway II (archaea)
1. phosphomevalonate decarboxylase
   5-phosphomevalonate + H+ → Isopentenyl phosphate + H2O + CO2  (cytosol)

L-methionine biosynthesis IV (archaea)
1. rxn41427_c, EC 2.8.1.m
   3 H+ + H2S + L-Aspartate4-semialdehyde + 2 Reduced-ferredoxins ⇌ H2O + Homocysteine + 2 Oxidized-ferredoxins  (cytosol)

thiazole component of thiamine diphosphate biosynthesis IV
1. rxn45535_c, EC 2.4.2.59
   NAD + Glycine + H2S → 3 H2O + H+ + Nicotinamide + 2-carboxylate-4-methyl-5-beta-(ethyl adenosine 5-diphosphate) thiazole  (cytosol)

Bisphenol degradation
1. 4-Hydroxyphenylacetate Hydrolase, EC 3.1.1.-, 3.1.1.2
   H2O + 4-Hydroxyphenylacetate ⇌ Acetate + Quinol  (cytosol)

4-aminophenol degradation
1. benzene-1,4-diol synthase, EC 3.5.4.-
   H2O + H+ + p-Aminophenol ⇌ NH3 + Quinol  (cytosol)

nitrite-dependent anaerobic methane oxidation
1. R09996
   2 NO ⇌ O2 + N2  (cytosol)

1,3-propanediol biosynthesis (engineered)
1. D-glucose transport in via proton symport
   D-Glucose [extracellular] + H+ [extracellular] ⇌ D-Glucose [cytosol] + H+ [cytosol]